Transport, ABC system in an organism or community that the file does not name
Subsystem of GCF_022693475.1 (pascalaldo/bigg_models_data), a genome-scale metabolic model of an organism or community that the file does not name. It holds 8 reactions and 3 genes.
The model file names no subsystems; reactions are grouped by the subsystem or pathway that their identifiers have in BiGG, VMH, KEGG or MetaCyc, so a group may be only a fragment of its pathway.

reaction | equation | compartment | EC | gene rule | PMID
ALAGLUabcpp: L Alaninylglutamate  LalaLglu  transport via ABC system  periplasm | L-alanine-L-glutamate [periplasm] + ATP [cytosol] + H2O [cytosol] => L-alanine-L-glutamate [cytosol] + ADP [cytosol] + H+ [cytosol] + Phosphate [cytosol] | several | - | CLOINNGCF_022693475_05450 or (CLOINNGCF_022693475_05445 and CLOINNGCF_022693475_05450) | -
BALAALAabcpp: Beta alanyl L alanine transport via ABC system  periplasm | ATP [cytosol] + Beta alanylL alanine [periplasm] + H2O [cytosol] => ADP [cytosol] + Beta alanylL alanine [cytosol] + H+ [cytosol] + Phosphate [cytosol] | several | - | CLOINNGCF_022693475_05450 or (CLOINNGCF_022693475_05445 and CLOINNGCF_022693475_05450) | -
BALABALAabcpp: Beta alanyl beta alanine transport via ABC system  periplasm | ATP [cytosol] + Beta alanyl beta alanine [periplasm] + H2O [cytosol] => ADP [cytosol] + Beta alanyl beta alanine [cytosol] + H+ [cytosol] + Phosphate [cytosol] | several | - | CLOINNGCF_022693475_05450 or (CLOINNGCF_022693475_05445 and CLOINNGCF_022693475_05450) | -
BALAGLYabcpp: Beta alanyl L glycine transport via ABC system  periplasm | ATP [cytosol] + Beta alanylL glycine [periplasm] + H2O [cytosol] => ADP [cytosol] + Beta alanylL glycine [cytosol] + H+ [cytosol] + Phosphate [cytosol] | several | - | CLOINNGCF_022693475_05450 or (CLOINNGCF_022693475_05445 and CLOINNGCF_022693475_05450) | -
BALALEUabcpp: Beta alanyl L leucine transport via ABC system  periplasm | ATP [cytosol] + Beta alanylL leucine [periplasm] + H2O [cytosol] => ADP [cytosol] + Beta alanylL leucine [cytosol] + H+ [cytosol] + Phosphate [cytosol] | several | - | CLOINNGCF_022693475_05450 or (CLOINNGCF_022693475_05445 and CLOINNGCF_022693475_05450) | -
BLAMDabcpp: Beta alanyl L alanine transport via ABC system  periplasm | ATP [cytosol] + Beta Alaninamide [periplasm] + H2O [cytosol] => ADP [cytosol] + Beta Alaninamide [cytosol] + H+ [cytosol] + Phosphate [cytosol] | several | - | CLOINNGCF_022693475_05450 or (CLOINNGCF_022693475_05445 and CLOINNGCF_022693475_05450) | -
CARNabcpp: Carnosine transport via ABC system  periplasm | ATP [cytosol] + L-Carnosine [periplasm] + H2O [cytosol] => ADP [cytosol] + L-Carnosine [cytosol] + H+ [cytosol] + Phosphate [cytosol] | several | - | CLOINNGCF_022693475_05450 or (CLOINNGCF_022693475_05445 and CLOINNGCF_022693475_05450) | -
UREAabcpp: Urea transport via ABC system (periplasm) | ATP [cytosol] + H2O [cytosol] + Urea [periplasm] => ADP [cytosol] + H+ [cytosol] + Phosphate [cytosol] + Urea [cytosol] | several | - | CLOINNGCF_022693475_07375 | -